bin.5.orig (franciscozorrilla/metaGEM): Transport, Outer Membrane Porin
Organism: an organism or community that the file does not name
33 reactions and 1 gene.
The model file names no subsystems; reactions are grouped by the subsystem or pathway that their identifiers have in BiGG, VMH, KEGG or MetaCyc, so a group may be only a fragment of its pathway.

1. (R)-Propane-1,2-diol transport via diffusion (extracellular to periplasm) (12PPDRtex)
   (R)-Propane-1,2-diol [extracellular space] <-> (R)-Propane-1,2-diol [periplasm]

2. Adenine transport via diffusion (extracellular to periplasm) (ADEtex)
   Adenine [extracellular space] <-> Adenine [periplasm]

3. Agmatine transport via diffusion (extracellular to periplasm) (AGMtex)
   Agmatine [extracellular space] <-> Agmatine [periplasm]

4. L-arginine transport via diffusion (extracellular to periplasm) (ARGtex)
   L-Arginine [extracellular space] <-> L-Arginine [periplasm]

5. L-aspartate transport via diffusion (extracellular to periplasm) (ASPtex)
   L-Aspartate [extracellular space] <-> L-Aspartate [periplasm]

6. L-Cysteinylglycine transport via diffusion (extracellular to periplasm) (CGLYtex)
   Cys-Gly [extracellular space] <-> Cys-Gly [periplasm]

7. Choline transport via diffusion (extracellular to periplasm) (CHLtex)
   Choline [extracellular space] <-> Choline [periplasm]

8. Cellobiose transport transport via diffusion extracellular to periplasm (CLBtex)
   Cellobiose [extracellular space] <-> Cellobiose [periplasm]
   Genes: NODE_2543_length_1960_cov_2_256168

9. Cellobiose transport via permease (CLBtpp)
   Cellobiose [periplasm] -> Cellobiose [cytosol]

10. Chloride (Cl-1) transport via diffusion (extracellular to periplasm) (CLtex)
   Chloride [extracellular space] <-> Chloride [periplasm]

11. CO2 transport via diffusion (extracellular to periplasm) (CO2tex)
   CO2 [extracellular space] <-> CO2 [periplasm]

12. D-arabinose transport via diffusion (extracellular to periplasm) (DARBtex)
   D Arabinose [extracellular space] <-> D Arabinose [periplasm]
   Genes: NODE_2543_length_1960_cov_2_256168

13. Deoxyribose transport via diffusion extracellular to periplasm (DRIBtex)
   Deoxyribose [extracellular space] <-> Deoxyribose [periplasm]

14. Glycero-3-phosphoethanolamine transport via diffusion (extracellular to periplasm) (G3PEtex)
   Sn-Glycero-3-phosphoethanolamine [extracellular space] <-> Sn-Glycero-3-phosphoethanolamine [periplasm]

15. L-galactonate transport via diffusion (extracellular to periplasm) (GALCTNLtex)
   L-Galactonate [extracellular space] <-> L-Galactonate [periplasm]

16. L-glutamine transport via diffusion (extracellular to periplasm) (GLNtex)
   L-Glutamine [extracellular space] <-> L-Glutamine [periplasm]

17. H2O transport via diffusion (extracellular to periplasm) (H2Otex)
   H2O [extracellular space] <-> H2O [periplasm]
   Genes: none (spontaneous)

18. L-histidine transport via diffusion (extracellular to periplasm) (HIStex)
   L-Histidine [extracellular space] <-> L-Histidine [periplasm]

19. L-isoleucine transport via diffusion (extracellular to periplasm) (ILEtex)
   L-Isoleucine [extracellular space] <-> L-Isoleucine [periplasm]

20. L-lysine transport via diffusion (extracellular to periplasm) (LYStex)
   L-Lysine [extracellular space] <-> L-Lysine [periplasm]

21. Magnesium (Mg+2) transport via diffusion (extracellular to periplasm) (MG2tex)
   Magnesium [extracellular space] <-> Magnesium [periplasm]

22. Ammonia transport via diffusion (extracellular to periplasm) (NH4tex)
   Ammonium [extracellular space] <-> Ammonium [periplasm]
   Genes: none (spontaneous)

23. Ornithine transport via diffusion (extracellular to periplasm) (ORNtex)
   Ornithine [extracellular space] <-> Ornithine [periplasm]

24. Phosphate transport via diffusion (extracellular to periplasm) (PItex)
   Phosphate [extracellular space] <-> Phosphate [periplasm]

25. Propionate transport via diffusion (PPAtex)
   Propionate (n-C3:0) [extracellular space] <-> Propionate (n-C3:0) [periplasm]

26. Putrescine transport via diffusion (extracellular to periplasm) (PTRCtex)
   Putrescine [extracellular space] <-> Putrescine [periplasm]

27. Pyridoxamine transport via diffusion (extracellular) (PYDAMtex)
   Pyridoxamine [extracellular space] <-> Pyridoxamine [periplasm]

28. Ribose transport via diffusion (extracellular to periplasm) (RIBtex)
   D-Ribose [extracellular space] <-> D-Ribose [periplasm]

29. Sulfite transport via diffusion (extracellular to periplasm) (SO3tex)
   Sulfite [extracellular space] <-> Sulfite [periplasm]

30. Tetrathionate transport via diffusion extracellular to periplasm (TETtex)
   Tetrathionate [extracellular space] <-> Tetrathionate [periplasm]

31. L-threonine transport via diffusion (extracellular to periplasm) (THRtex)
   L-Threonine [extracellular space] <-> L-Threonine [periplasm]

32. L-tyrosine transport via diffusion (extracellular to periplasm) (TYRtex)
   L-Tyrosine [extracellular space] <-> L-Tyrosine [periplasm]

33. L-valine transport via diffusion (extracellular to periplasm) (VALtex)
   L-Valine [extracellular space] <-> L-Valine [periplasm]